Transport, Inner Membrane in Rubrobacter aplysinae RV113
Subsystem of EMBL GEMs Rubrobacter aplysinae RV113, a genome-scale metabolic model of Rubrobacter aplysinae RV113. It holds 95 reactions and 37 genes.
The model file names no subsystems; reactions are grouped by the subsystem or pathway that their identifiers have in BiGG, VMH, KEGG or MetaCyc, so a group may be only a fragment of its pathway.

- 1,2-Diacyl-sn-glycerol (didodecanoyl, n-C12:0) [periplasm] -> 1,2-Diacyl-sn-glycerol (didodecanoyl, n-C12:0) [cytosol]. 1,2 diacylglycerol transport via flipping (periplasm to cytoplasm, n-C12:0), no gene assigned.
- 1,2-Diacyl-sn-glycerol (ditetradecanoyl, n-C14:0) [periplasm] -> 1,2-Diacyl-sn-glycerol (ditetradecanoyl, n-C14:0) [cytosol]. 1,2 diacylglycerol transport via flipping (periplasm to cytoplasm, n-C14:0), no gene assigned.
- 1,2-Diacyl-sn-glycerol (ditetradec-7-enoyl, n-C14:1) [periplasm] -> 1,2-Diacyl-sn-glycerol (ditetradec-7-enoyl, n-C14:1) [cytosol]. 1,2 diacylglycerol transport via flipping (periplasm to cytoplasm, n-C14:1), no gene assigned.
- 1,2-Diacyl-sn-glycerol (dihexadecanoyl, n-C16:0) [periplasm] -> 1,2-Diacyl-sn-glycerol (dihexadecanoyl, n-C16:0) [cytosol]. 1,2 diacylglycerol transport via flipping (periplasm to cytoplasm, n-C16:0), no gene assigned.
- 1,2-Diacyl-sn-glycerol (dihexadec-9-enoyl, n-C16:1) [periplasm] -> 1,2-Diacyl-sn-glycerol (dihexadec-9-enoyl, n-C16:1) [cytosol]. 1,2 diacylglycerol transport via flipping (periplasm to cytoplasm, n-C16:1), no gene assigned.
- 1,2-Diacyl-sn-glycerol (dioctadecanoyl, n-C18:0) [periplasm] -> 1,2-Diacyl-sn-glycerol (dioctadecanoyl, n-C18:0) [cytosol]. 1,2 diacylglycerol transport via flipping (periplasm to cytoplasm, n-C18:0), no gene assigned.
- 1,2-Diacyl-sn-glycerol (dioctadec-11-enoyl, n-C18:1) [periplasm] -> 1,2-Diacyl-sn-glycerol (dioctadec-11-enoyl, n-C18:1) [cytosol]. 1,2 diacylglycerol transport via flipping (periplasm to cytoplasm, n-C18:1), no gene assigned.
- 2-Acyl-sn-glycero-3-phosphoethanolamine (n-C12:0) [periplasm] -> 2-Acyl-sn-glycero-3-phosphoethanolamine (n-C12:0) [cytosol]. 2-Acyl-sn-glycero-3-phosphoethanolamine (n-C12:0) transporter via facilitated diffusion (periplasm), no gene assigned.
- 2-Acyl-sn-glycero-3-phosphoethanolamine (n-C14:0) [periplasm] -> 2-Acyl-sn-glycero-3-phosphoethanolamine (n-C14:0) [cytosol]. 2-Acyl-sn-glycero-3-phosphoethanolamine (n-C14:0) transporter via facilitated diffusion (periplasm), no gene assigned.
- 2-Acyl-sn-glycero-3-phosphoethanolamine (n-C14:1) [periplasm] -> 2-Acyl-sn-glycero-3-phosphoethanolamine (n-C14:1) [cytosol]. 2-Acyl-sn-glycero-3-phosphoethanolamine (n-C14:1) transporter via facilitated diffusion (periplasm), no gene assigned.
- 2-Acyl-sn-glycero-3-phosphoethanolamine (n-C16:0) [periplasm] -> 2-Acyl-sn-glycero-3-phosphoethanolamine (n-C16:0) [cytosol]. 2-Acyl-sn-glycero-3-phosphoethanolamine (n-C16:0) transporter via facilitated diffusion (periplasm), no gene assigned.
- 2-Acyl-sn-glycero-3-phosphoethanolamine (n-C18:0) [periplasm] -> 2-Acyl-sn-glycero-3-phosphoethanolamine (n-C18:0) [cytosol]. 2-Acyl-sn-glycero-3-phosphoethanolamine (n-C18:0) transporter via facilitated diffusion (periplasm), no gene assigned.
- 2-Acyl-sn-glycero-3-phosphoethanolamine (n-C18:1) [periplasm] -> 2-Acyl-sn-glycero-3-phosphoethanolamine (n-C18:1) [cytosol]. 2-Acyl-sn-glycero-3-phosphoethanolamine (n-C18:1) transporter via facilitated diffusion (periplasm), no gene assigned.
- H+ [periplasm] + 2-Dehydro-D-gluconate [periplasm] -> H+ [cytosol] + 2-Dehydro-D-gluconate [cytosol]. 2DHGLCNkt tpp, no gene assigned.
- H+ [periplasm] + 3-Oxoadipate [periplasm] <-> H+ [cytosol] + 3-Oxoadipate [cytosol]. 3OXOADPt LPAREN pp RPAREN, no gene assigned.
- H+ [periplasm] + 4-Hydroxyphenylacetate [periplasm] -> H+ [cytosol] + 4-Hydroxyphenylacetate [cytosol]. 4 hydroxyphenylacetate transport in via proton symport periplasm, encoded by WP_053057627.1.
- H+ [periplasm] + 4-Hydroxy-L-threonine [periplasm] <-> 4-Hydroxy-L-threonine [cytosol] + H+ [cytosol]. 4-hydroxy-L-threonine transport, no gene assigned.
- Acetoacetate [periplasm] + H+ [periplasm] <-> Acetoacetate [cytosol] + H+ [cytosol]. Acetoacetate transport via proton symport  (periplasm), encoded by WP_084709650.1.
- Phosphoenolpyruvate [cytosol] + N-Acetyl-D-glucosamine [periplasm] -> N-Acetyl-D-glucosamine 6-phosphate [cytosol] + Pyruvate [cytosol]. N-Acetyl-D-glucosamine transport via PEP:Pyr PTS  (periplasm), encoded by (WP_047865012.1 and WP_053057654.1) or (WP_047864336.1 and WP_047865011.1 and WP_047865012.1).
- Butyrate (n-C4:0) [periplasm] + H+ [periplasm] <-> Butyrate (n-C4:0) [cytosol] + H+ [cytosol]. Butyrate transport via proton symport, reversible (periplasm), encoded by WP_084709650.1.
- H+ [periplasm] + Benzyl alcohol [periplasm] -> H+ [cytosol] + Benzyl alcohol [cytosol]. Benzyl alcohol transport in via proton symport (periplasm), no gene assigned.
- Catechol [periplasm] <-> Catechol [cytosol]. Catechol transport via diffusion   periplasm, no gene assigned.
- ATP [cytosol] + H2O [cytosol] + Choline [periplasm] -> ADP [cytosol] + Choline [cytosol] + H+ [cytosol] + Phosphate [cytosol]. Choline transport via ABC system (periplasm), encoded by WP_047864686.1 and WP_047866223.1 and WP_047866237.1.
- Choline [periplasm] + H+ [periplasm] -> Choline [cytosol] + H+ [cytosol]. Choline transport via proton symport (periplasm), encoded by WP_047865295.1.
- ATP [cytosol] + H2O [cytosol] + L-Carnitine [periplasm] -> ADP [cytosol] + L-Carnitine [cytosol] + H+ [cytosol] + Phosphate [cytosol]. L-carnitine transport via ABC system (periplasm), encoded by WP_047864686.1 and WP_047866223.1 and WP_047866237.1.
- L-Carnitine [periplasm] + H+ [periplasm] <-> L-Carnitine [cytosol] + H+ [cytosol]. L-carnitine outward transport (H+ antiport), encoded by WP_084709603.1.
- D-Carnitine [periplasm] + H+ [periplasm] <-> D-Carnitine [cytosol] + H+ [cytosol]. D-carnitine outward transport (H+ antiport), encoded by WP_084709603.1.
- Cytosine [periplasm] + H+ [periplasm] -> Cytosine [cytosol] + H+ [cytosol]. Cytosine transport in via proton symport (periplasm), encoded by WP_084709602.1.
- ATP [cytosol] + H2O [cytosol] + Crotonobetaine [periplasm] -> ADP [cytosol] + Crotonobetaine [cytosol] + H+ [cytosol] + Phosphate [cytosol]. Crotonobetaine transport via ABC system (periplasm), no gene assigned.
- Crotonobetaine [periplasm] + H+ [periplasm] <-> Crotonobetaine [cytosol] + H+ [cytosol]. Cronobetaine outward transport (H+ antiport), encoded by WP_084709603.1.
- L-Cysteine [cytosol] -> L-Cysteine [periplasm]. L-cysteine export via facilitated transport, encoded by WP_047865629.1.
- H+ [periplasm] + D Arabinose [cytosol] -> H+ [cytosol] + D Arabinose [periplasm]. D-arabinose transport via proton antiport (periplasm), encoded by WP_047864199.1.
- ATP [cytosol] + CoA [cytosol] + H+ [periplasm] + Isobutyrate [periplasm] -> AMP [cytosol] + H+ [cytosol] + Diphosphate [cytosol] + Isobutyryl-CoA [cytosol]. Fatty-acid--CoA ligase (isobutanoate transport via vectoral Co-A coupling), encoded by WP_047863792.1.
- ATP [cytosol] + CoA [cytosol] + Butyrate (n-C4:0) [periplasm] + H+ [periplasm] -> AMP [cytosol] + Butanoyl-CoA [cytosol] + H+ [cytosol] + Diphosphate [cytosol]. Fatty-acid--CoA ligase (butanoate transport via vectoral Co-A coupling), encoded by WP_047863792.1.
- ATP [cytosol] + CoA [cytosol] + H+ [periplasm] + 3-Methylbutanoic acid [periplasm] -> AMP [cytosol] + H+ [cytosol] + Diphosphate [cytosol] + Isovaleryl-CoA [cytosol]. Fatty-acid--CoA ligase (isovalerate transport via vectoral Co-A coupling), encoded by WP_047863792.1.
- GTP [cytosol] + H2O [cytosol] + Fe2+ [periplasm] -> Fe2+ [cytosol] + GDP [cytosol] + H+ [cytosol] + Phosphate [cytosol]. Iron (II) transport via ABC system (GTP) (periplasm), encoded by WP_047866655.1.
- GTP [cytosol] + H2O [cytosol] + Fe3+ [periplasm] -> Fe3+ [cytosol] + GDP [cytosol] + H+ [cytosol] + Phosphate [cytosol]. Iron (III) transport via ABC system (GTP) (periplasm), encoded by WP_047866655.1.
- Enterochelin [cytosol] + H+ [periplasm] -> H+ [cytosol] + Enterochelin [periplasm]. Enterochelin transport (secretion), no gene assigned.
- Formamide [cytosol] <-> Formamide [periplasm]. Formamide transport, no gene assigned.
- D-Gluconate [periplasm] + H+ [periplasm] <-> D-Gluconate [cytosol] + H+ [cytosol]. D-gluconate transport via proton symport, reversible (periplasm), encoded by WP_047864789.1.
- Phosphoenolpyruvate [cytosol] + D-Glucose [periplasm] -> D-Glucose 6-phosphate [cytosol] + Pyruvate [cytosol]. D-glucose transport via PEP:Pyr PTS (periplasm), encoded by WP_047865012.1 and WP_053057654.1.
- D-Glucuronate [periplasm] + H+ [periplasm] <-> D-Glucuronate [cytosol] + H+ [cytosol]. D-glucuronate transport via proton symport, reversible (periplasm), encoded by WP_053057900.1.
- ATP [cytosol] + H2O [cytosol] + L-Glutamine [periplasm] -> ADP [cytosol] + L-Glutamine [cytosol] + H+ [cytosol] + Phosphate [cytosol]. L-glutamine transport via ABC system (periplasm) (EC 3.6.3.21), encoded by WP_053058138.1 and WP_053058166.1.
- ATP [cytosol] + H2O [cytosol] + Glycine betaine [periplasm] -> ADP [cytosol] + Glycine betaine [cytosol] + H+ [cytosol] + Phosphate [cytosol]. Glycine betaine transport via ABC system (periplasm), encoded by WP_047864686.1 and WP_047866223.1 and WP_047866237.1.
- Glycine betaine [periplasm] + H+ [periplasm] -> Glycine betaine [cytosol] + H+ [cytosol]. Glycine betaine transport via proton symport (periplasm), encoded by WP_084709603.1.
- ATP [cytosol] + H2O [cytosol] + Glycerol 3-phosphate [periplasm] -> ADP [cytosol] + Glycerol 3-phosphate [cytosol] + H+ [cytosol] + Phosphate [cytosol]. Sn-Glycerol 3-phosphate transport via ABC system (periplasm) (EC 3.6.3.20), no gene assigned.
- Glycolate [periplasm] + H+ [periplasm] <-> Glycolate [cytosol] + H+ [cytosol]. Glycolate transport via proton symport, reversible (periplasm), encoded by WP_047863741.1 or WP_084709484.1.
- Glycerol [cytosol] <-> Glycerol [periplasm]. Glycerol transport via channel (periplasm), spontaneous (no gene).
- Guanine [periplasm] + H+ [periplasm] -> Guanine [cytosol] + H+ [cytosol]. Guanine transport in via proton symport (periplasm), encoded by WP_047863871.1.
- H2O [periplasm] <-> H2O [cytosol]. H2O transport via diffusion (periplasm), spontaneous (no gene).
- H+ [periplasm] + Hexanoate (n-C6:0) [periplasm] <-> H+ [cytosol] + Hexanoate (n-C6:0) [cytosol]. Hexanoate transport via proton symport, reversible (periplasm), encoded by WP_084709650.1.
- ATP [cytosol] + H2O [cytosol] + L-Histidine [periplasm] -> ADP [cytosol] + H+ [cytosol] + L-Histidine [cytosol] + Phosphate [cytosol]. L-histidine transport via ABC system (periplasm) (EC 3.6.3.21), encoded by WP_053058138.1 and WP_053058166.1.
- H+ [periplasm] + L-Histidine [periplasm] <-> H+ [cytosol] + L-Histidine [cytosol]. L-histidine reversible transport via proton symport (periplasm), no gene assigned.
- Myo-Inositol [periplasm] + Sodium [periplasm] -> Myo-Inositol [cytosol] + Sodium [cytosol]. Na+/myo-inositol symporter (periplasm), encoded by WP_047866678.1.
- ATP [cytosol] + H2O [cytosol] + 1,2-didodecanoyl-sn-glycerol 3-phosphate [cytosol] -> ADP [cytosol] + H+ [cytosol] + Phosphate [cytosol] + 1,2-didodecanoyl-sn-glycerol 3-phosphate [periplasm]. Phosphatidate transport via ABC system (n-C12:0, periplasm), encoded by WP_084709181.1.
- ATP [cytosol] + H2O [cytosol] + 1,2-ditetradecanoyl-sn-glycerol 3-phosphate [cytosol] -> ADP [cytosol] + H+ [cytosol] + Phosphate [cytosol] + 1,2-ditetradecanoyl-sn-glycerol 3-phosphate [periplasm]. Phosphatidate transport via ABC system (n-C14:0, periplasm), encoded by WP_084709181.1.
- ATP [cytosol] + H2O [cytosol] + 1,2-ditetradec-7-enoyl-sn-glycerol 3-phosphate [cytosol] -> ADP [cytosol] + H+ [cytosol] + Phosphate [cytosol] + 1,2-ditetradec-7-enoyl-sn-glycerol 3-phosphate [periplasm]. Phosphatidate transport via ABC system (n-C14:1, periplasm), encoded by WP_084709181.1.
- ATP [cytosol] + H2O [cytosol] + 1,2-dihexadecanoyl-sn-glycerol 3-phosphate [cytosol] -> ADP [cytosol] + H+ [cytosol] + Phosphate [cytosol] + 1,2-dihexadecanoyl-sn-glycerol 3-phosphate [periplasm]. Phosphatidate transport via ABC system (n-C16:0, periplasm), encoded by WP_084709181.1.
- ATP [cytosol] + H2O [cytosol] + 1,2-dihexadec-9-enoyl-sn-glycerol 3-phosphate [cytosol] -> ADP [cytosol] + H+ [cytosol] + Phosphate [cytosol] + 1,2-dihexadec-9-enoyl-sn-glycerol 3-phosphate [periplasm]. Phosphatidate transport via ABC system (n-C16:1, periplasm), encoded by WP_084709181.1.
- ATP [cytosol] + H2O [cytosol] + 1,2-dioctadecanoyl-sn-glycerol 3-phosphate [cytosol] -> ADP [cytosol] + H+ [cytosol] + Phosphate [cytosol] + 1,2-dioctadecanoyl-sn-glycerol 3-phosphate [periplasm]. Phosphatidate transport via ABC system (n-C18:0, periplasm), encoded by WP_084709181.1.
- ATP [cytosol] + H2O [cytosol] + 1,2-dioctadec-11-enoyl-sn-glycerol 3-phosphate [cytosol] -> ADP [cytosol] + H+ [cytosol] + Phosphate [cytosol] + 1,2-dioctadec-11-enoyl-sn-glycerol 3-phosphate [periplasm]. Phosphatidate transport via ABC system (n-C18:1, periplasm), encoded by WP_084709181.1.
- ATP [cytosol] + H2O [cytosol] + Phosphatidylethanolamine (didodecanoyl, n-C12:0) [cytosol] -> ADP [cytosol] + H+ [cytosol] + Phosphate [cytosol] + Phosphatidylethanolamine (didodecanoyl, n-C12:0) [periplasm]. Phosphatidylethanolamine transport via ABC system (n-C12:0, periplasm), encoded by WP_084709181.1.
- ATP [cytosol] + H2O [cytosol] + Phosphatidylethanolamine (ditetradecanoyl, n-C14:0) [cytosol] -> ADP [cytosol] + H+ [cytosol] + Phosphate [cytosol] + Phosphatidylethanolamine (ditetradecanoyl, n-C14:0) [periplasm]. Phosphatidylethanolamine transport via ABC system (n-C14:0, periplasm), encoded by WP_084709181.1.
- ATP [cytosol] + H2O [cytosol] + Phosphatidylethanolamine (ditetradec-7-enoyl, n-C14:1) [cytosol] -> ADP [cytosol] + H+ [cytosol] + Phosphate [cytosol] + Phosphatidylethanolamine (ditetradec-7-enoyl, n-C14:1) [periplasm]. Phosphatidylethanolamine transport via ABC system (n-C14:1, periplasm), encoded by WP_084709181.1.
- ATP [cytosol] + H2O [cytosol] + Phosphatidylethanolamine (dihexadecanoyl, n-C16:0) [cytosol] -> ADP [cytosol] + H+ [cytosol] + Phosphate [cytosol] + Phosphatidylethanolamine (dihexadecanoyl, n-C16:0) [periplasm]. Phosphatidylethanolamine transport via ABC system (n-C16:0, periplasm), encoded by WP_084709181.1.
- ATP [cytosol] + H2O [cytosol] + Phosphatidylethanolamine (dioctadecanoyl, n-C18:0) [cytosol] -> ADP [cytosol] + H+ [cytosol] + Phosphate [cytosol] + Phosphatidylethanolamine (dioctadecanoyl, n-C18:0) [periplasm]. Phosphatidylethanolamine transport via ABC system (n-C18:0, periplasm), encoded by WP_084709181.1.
- ATP [cytosol] + H2O [cytosol] + Phosphatidylethanolamine (dioctadec-11-enoyl, n-C18:1) [cytosol] -> ADP [cytosol] + H+ [cytosol] + Phosphate [cytosol] + Phosphatidylethanolamine (dioctadec-11-enoyl, n-C18:1) [periplasm]. Phosphatidylethanolamine transport via ABC system (n-C18:1, periplasm), encoded by WP_084709181.1.
- ATP [cytosol] + H2O [cytosol] + Phosphatidylglycerol (didodecanoyl, n-C12:0) [cytosol] -> ADP [cytosol] + H+ [cytosol] + Phosphate [cytosol] + Phosphatidylglycerol (didodecanoyl, n-C12:0) [periplasm]. Phosphatidylglycerol transport via ABC system (n-C12:0, periplasm), encoded by WP_084709181.1.
- ATP [cytosol] + H2O [cytosol] + Phosphatidylglycerol (ditetradecanoyl, n-C14:0) [cytosol] -> ADP [cytosol] + H+ [cytosol] + Phosphate [cytosol] + Phosphatidylglycerol (ditetradecanoyl, n-C14:0) [periplasm]. Phosphatidylglycerol transport via ABC system (n-C14:0, periplasm), encoded by WP_084709181.1.
- ATP [cytosol] + H2O [cytosol] + Phosphatidylglycerol (ditetradec-7-enoyl, n-C14:1) [cytosol] -> ADP [cytosol] + H+ [cytosol] + Phosphate [cytosol] + Phosphatidylglycerol (ditetradec-7-enoyl, n-C14:1) [periplasm]. Phosphatidylglycerol transport via ABC system (n-C14:1, periplasm), encoded by WP_084709181.1.
- ATP [cytosol] + H2O [cytosol] + Phosphatidylglycerol (dihexadecanoyl, n-C16:0) [cytosol] -> ADP [cytosol] + H+ [cytosol] + Phosphate [cytosol] + Phosphatidylglycerol (dihexadecanoyl, n-C16:0) [periplasm]. Phosphatidylglycerol transport via ABC system (n-C16:0, periplasm), encoded by WP_084709181.1.
- ATP [cytosol] + H2O [cytosol] + Phosphatidylglycerol (dihexadec-9-enoyl, n-C16:1) [cytosol] -> ADP [cytosol] + H+ [cytosol] + Phosphate [cytosol] + Phosphatidylglycerol (dihexadec-9-enoyl, n-C16:1) [periplasm]. Phosphatidylglycerol transport via ABC system (n-C16:1, periplasm), encoded by WP_084709181.1.
- ATP [cytosol] + H2O [cytosol] + Phosphatidylglycerol (dioctadecanoyl, n-C18:0) [cytosol] -> ADP [cytosol] + H+ [cytosol] + Phosphate [cytosol] + Phosphatidylglycerol (dioctadecanoyl, n-C18:0) [periplasm]. Phosphatidylglycerol transport via ABC system (n-C18:0, periplasm), encoded by WP_084709181.1.
- ATP [cytosol] + H2O [cytosol] + Phosphatidylglycerol (dioctadec-11-enoyl, n-C18:1) [cytosol] -> ADP [cytosol] + H+ [cytosol] + Phosphate [cytosol] + Phosphatidylglycerol (dioctadec-11-enoyl, n-C18:1) [periplasm]. Phosphatidylglycerol transport via ABC system (n-C18:1, periplasm), encoded by WP_084709181.1.
- ATP [cytosol] + H2O [cytosol] + Phosphatidylglycerophosphate (didodecanoyl, n-C12:0) [cytosol] -> ADP [cytosol] + H+ [cytosol] + Phosphate [cytosol] + Phosphatidylglycerophosphate (didodecanoyl, n-C12:0) [periplasm]. Phosphatidylglycerophosphate transport via ABC system (n-C12:0, periplasm), encoded by WP_084709181.1.
- ATP [cytosol] + H2O [cytosol] + Phosphatidylglycerophosphate (ditetradecanoyl, n-C14:0) [cytosol] -> ADP [cytosol] + H+ [cytosol] + Phosphate [cytosol] + Phosphatidylglycerophosphate (ditetradecanoyl, n-C14:0) [periplasm]. Phosphatidylglycerophosphate transport via ABC system (n-C14:0, periplasm), encoded by WP_084709181.1.
- ATP [cytosol] + H2O [cytosol] + Phosphatidylglycerophosphate (dihexadecanoyl, n-C16:0) [cytosol] -> ADP [cytosol] + H+ [cytosol] + Phosphate [cytosol] + Phosphatidylglycerophosphate (dihexadecanoyl, n-C16:0) [periplasm]. Phosphatidylglycerophosphate transport via ABC system (n-C16:0, periplasm), encoded by WP_084709181.1.
- ATP [cytosol] + H2O [cytosol] + Phosphatidylglycerophosphate (dihexadec-9-enoyl, n-C16:1) [cytosol] -> ADP [cytosol] + H+ [cytosol] + Phosphate [cytosol] + Phosphatidylglycerophosphate (dihexadec-9-enoyl, n-C16:1) [periplasm]. Phosphatidylglycerophosphate transport via ABC system (n-C16:1, periplasm), encoded by WP_084709181.1.
- ATP [cytosol] + H2O [cytosol] + Phosphatidylglycerophosphate (dioctadecanoyl, n-C18:0) [cytosol] -> ADP [cytosol] + H+ [cytosol] + Phosphate [cytosol] + Phosphatidylglycerophosphate (dioctadecanoyl, n-C18:0) [periplasm]. Phosphatidylglycerophosphate transport via ABC system (n-C18:0, periplasm), encoded by WP_084709181.1.
- ATP [cytosol] + H2O [cytosol] + Phosphatidylglycerophosphate (dioctadec-11-enoyl, n-C18:1) [cytosol] -> ADP [cytosol] + H+ [cytosol] + Phosphate [cytosol] + Phosphatidylglycerophosphate (dioctadec-11-enoyl, n-C18:1) [periplasm]. Phosphatidylglycerophosphate transport via ABC system (n-C18:1, periplasm), encoded by WP_084709181.1.
- Sodium [periplasm] + Propionate (n-C3:0) [periplasm] -> Sodium [cytosol] + Propionate (n-C3:0) [cytosol]. Na+/Propionate symporter (periplasm), encoded by WP_047865228.1.
- ATP [cytosol] + H2O [cytosol] + L-Proline [periplasm] -> ADP [cytosol] + H+ [cytosol] + Phosphate [cytosol] + L-Proline [cytosol]. L-proline transport via ABC system (periplasm), encoded by WP_047864686.1 and WP_047866223.1 and WP_047866237.1.
- H+ [periplasm] + L-Proline [periplasm] <-> H+ [cytosol] + L-Proline [cytosol]. L-proline reversible transport via proton symport (periplasm), encoded by WP_084709603.1.
- Sodium [periplasm] + L-Proline [periplasm] -> Sodium [cytosol] + L-Proline [cytosol]. Na+/Proline-L symporter (periplasm), encoded by WP_047865228.1.
- H+ [periplasm] + Putrescine [periplasm] -> H+ [cytosol] + Putrescine [cytosol]. Putrescine transport in via proton symport, encoded by WP_047866712.1.
- ATP [cytosol] + H2O [cytosol] + D-Ribose [periplasm] -> ADP [cytosol] + H+ [cytosol] + Phosphate [cytosol] + D-Ribose [cytosol]. D-ribose transport via ABC system (periplasm) (EC 3.6.3.17), encoded by WP_047864193.1 and WP_047864196.1 and WP_047864415.1 and WP_084709274.1.
- H+ [periplasm] + Shikimate [periplasm] -> H+ [cytosol] + Shikimate [cytosol]. Shikimate transport in via proton symport (periplasm), encoded by WP_047866211.1.
- Spermidine [cytosol] + H+ [periplasm] -> H+ [cytosol] + Spermidine [periplasm]. Spermidine transport out via proton antiport (periplasm), encoded by WP_047864393.1 and WP_047864788.1.
- D-tartrate [periplasm] <-> D-tartrate [cytosol]. D Tartrate facilitated transport periplasm, no gene assigned.
- H+ [periplasm] + 4-Hydroxybenzoate [periplasm] <-> 4-Hydroxybenzoate [cytosol] + H+ [cytosol]. UHBZ1t LPAREN pp RPAREN, encoded by WP_053057900.1.
- H+ [periplasm] + Xanthine [periplasm] -> H+ [cytosol] + Xanthine [cytosol]. Xanthine transport in via proton symport (periplasm), encoded by WP_047863871.1.
- ATP [cytosol] + H2O [cytosol] + L-Lysine [periplasm] -> ADP [cytosol] + H+ [cytosol] + L-Lysine [cytosol] + Phosphate [cytosol]. L-lysine transport via ABC system (periplasm) (EC 3.6.3.21), encoded by WP_053058138.1 and WP_053058166.1.
- L-Lysine [cytosol] + H+ [periplasm] -> H+ [cytosol] + L-Lysine [periplasm]. L-lysine transport out via proton antiport (cytoplasm to periplasm), encoded by WP_053057831.1.
- L-Threonine [cytosol] + H+ [periplasm] -> H+ [cytosol] + L-Threonine [periplasm]. L-threonine efflux transport via proton antiport (periplasm), encoded by WP_047864355.1 or WP_084709114.1.
- H+ [periplasm] + L-Threonine [periplasm] <-> H+ [cytosol] + L-Threonine [cytosol]. L-threonine reversible transport via proton symport (periplasm), no gene assigned.